Parvimonas micra ATCC 33270 (cgj-tang/MAMBO_MCMC_run): Peptide metabolism
Organism: Parvimonas micra ATCC 33270
15 reactions and 4 genes.
The model file names no subsystems; reactions are grouped by the subsystem or pathway that their identifiers have in BiGG, VMH, KEGG or MetaCyc, so a group may be only a fragment of its pathway.

reaction | equation | compartment | EC | gene rule | PMID
Hydrolysis of L-alanyl-L-aspartate | L-alanyl-L-aspartate + Water <=> L-alanine + L-aspartate(1-) | cytosol | 3.4.11.23 | 0000000.0.peg.1104 or 0000000.0.peg.1414 or 0000000.0.peg.313 or 0000000.0.peg.968 | -
Hydrolysis of L-alanyl-L-glutamine | L-alanyl-L-glutamine + Water <=> L-alanine + L-glutamine | cytosol | 3.4.11.23 | 0000000.0.peg.1104 or 0000000.0.peg.1414 or 0000000.0.peg.313 or 0000000.0.peg.968 | -
Hydrolysis of L-alanyl-L-glutamate | L-alanyl-L-glutamate + Water <=> L-alanine + L-glutamate(1-) | cytosol | 3.4.11.23 | 0000000.0.peg.1104 or 0000000.0.peg.1414 or 0000000.0.peg.313 or 0000000.0.peg.968 | -
Hydrolysis of L-alanylglycine | L-alanylglycine + Water <=> L-alanine + Glycine | cytosol | 3.4.11.23 | 0000000.0.peg.1104 or 0000000.0.peg.1414 or 0000000.0.peg.313 or 0000000.0.peg.968 | -
Hydrolysis of L-alanyl-L-histidine | L-alanyl-L-histidine + Water <=> L-alanine + L-histidine | cytosol | 3.4.11.23 | 0000000.0.peg.1104 or 0000000.0.peg.1414 or 0000000.0.peg.313 or 0000000.0.peg.968 | -
Hydrolysis of L-alanyl-L-leucine | L-alanyl-L-leucine + Water <=> L-alanine + L-leucine | cytosol | 3.4.11.23 | 0000000.0.peg.1104 or 0000000.0.peg.1414 or 0000000.0.peg.313 or 0000000.0.peg.968 | -
Hydrolysis of L-alanyl-L-threonine | L-alanyl-L-threonine + Water <=> L-alanine + L-threonine | cytosol | 3.4.11.23 | 0000000.0.peg.1104 or 0000000.0.peg.1414 or 0000000.0.peg.313 or 0000000.0.peg.968 | -
Hydrolysis of L-methionyl-L-alanine | Water + L-methionyl-L-alanine <=> L-alanine + L-methionine | cytosol | 3.4.11.23 | 0000000.0.peg.1104 or 0000000.0.peg.1414 or 0000000.0.peg.313 or 0000000.0.peg.968 | -
Hydrolysis of Glycyl-L-methionine | Glycyl-L-methionine + Water <=> Glycine + L-methionine | cytosol | 3.4.11.23 | 0000000.0.peg.1104 or 0000000.0.peg.1414 or 0000000.0.peg.313 or 0000000.0.peg.968 | -
Hydrolysis of Glycyl-L-asparagine | Glycyl-L-asparagine + Water <=> L-asparagine + Glycine | cytosol | 3.4.11.23 | 0000000.0.peg.1104 or 0000000.0.peg.1414 or 0000000.0.peg.313 or 0000000.0.peg.968 | -
Hydrolysis of Glycyl-L-aspartate | Glycyl-L-aspartate + Water <=> L-aspartate(1-) + Glycine | cytosol | 3.4.11.23 | 0000000.0.peg.1104 or 0000000.0.peg.1414 or 0000000.0.peg.313 or 0000000.0.peg.968 | -
Hydrolysis of Glycyl-L-glutamine | Glycyl-L-glutamine + Water <=> L-glutamine + Glycine | cytosol | 3.4.11.23 | 0000000.0.peg.1104 or 0000000.0.peg.1414 or 0000000.0.peg.313 or 0000000.0.peg.968 | -
Hydrolysis of Glycyl-L-glutamate | Glycyl-L-glutamate + Water <=> L-glutamate(1-) + Glycine | cytosol | 3.4.11.23 | 0000000.0.peg.1104 or 0000000.0.peg.1414 or 0000000.0.peg.313 or 0000000.0.peg.968 | -
Hydrolysis of Glycyl-L-tyrosine | Glycyl-L-tyrosine + Water <=> Glycine + L-tyrosine | cytosol | 3.4.11.23 | 0000000.0.peg.1104 or 0000000.0.peg.1414 or 0000000.0.peg.313 or 0000000.0.peg.968 | -
Gly-Cys aminopeptidase | Gly-Cys + Water => L-cysteine + Glycine | cytosol | - | 0000000.0.peg.1104 or 0000000.0.peg.1414 or 0000000.0.peg.313 or 0000000.0.peg.968 | -